Cell Envelope Biosynthesis in an organism or community that the file does not name
Subsystem of P2_E9 (Mvgnu/glyclact), a genome-scale metabolic model of an organism or community that the file does not name. It holds 38 reactions and 20 genes.
The model file names no subsystems; reactions are grouped by the subsystem or pathway that their identifiers have in BiGG, VMH, KEGG or MetaCyc, so a group may be only a fragment of its pathway.

1. D-alanine-D-alanine ligase (reversible), EC 6.3.2.4
   2 D-Alanine + ATP <-> ADP + D-Alanyl-D-alanine + H+ + Phosphate  (cytosol)
   Genes: OECLPOMC_01682

2. UDP-N-acetylmuramoyl-L-alanyl-D-glutamyl-meso-2,6-diaminopimeloyl-D-alanyl-D-alanine synthetase, EC 6.3.2.10
   D-Alanyl-D-alanine + ATP + UDP-N-acetylmuramoyl-L-alanyl-D-gamma-glutamyl-meso-2,6-diaminopimelate -> ADP + H+ + Phosphate + UDP-N-acetylmuramoyl-L-alanyl-D-glutamyl-meso-2,6-diaminopimeloyl-D-alanyl-D-alanine  (cytosol)
   Genes: OECLPOMC_02349

3. Phospho-N-acetylmuramoyl-pentapeptide-transferase (meso-2,6-diaminopimelate), EC 2.7.8.13
   Undecaprenyl phosphate + UDP-N-acetylmuramoyl-L-alanyl-D-glutamyl-meso-2,6-diaminopimeloyl-D-alanyl-D-alanine -> Undecaprenyl-diphospho-N-acetylmuramoyl-L-alanyl-D-glutamyl-meso-2,6-diaminopimeloyl-D-alanyl-D-alanine + UMP  (cytosol)
   Genes: OECLPOMC_02348

4. UDP-N-acetylglucosamine-N-acetylmuramyl-(pentapeptide)pyrophosphoryl-undecaprenol N-acetylglucosamine transferase, EC 2.4.1.227
   UDP-N-acetyl-D-glucosamine + Undecaprenyl-diphospho-N-acetylmuramoyl-L-alanyl-D-glutamyl-meso-2,6-diaminopimeloyl-D-alanyl-D-alanine -> H+ + Undecaprenyl-diphospho-N-acetylmuramoyl-(N-acetylglucosamine)-L-ala-D-glu-meso-2,6-diaminopimeloyl-D-ala-D-ala + UDP  (cytosol)
   Genes: OECLPOMC_02345

5. Fatty-acyl-ACP hydrolase, EC 3.1.2.14
   H2O + Cis-tetradec-7-enoyl-[acyl-carrier protein] (n-C14:1) -> Acyl carrier protein + H+ + Tetradecenoate (n-C14:1)  (cytosol)

6. Acyl-[acyl-carrier-protein] synthetase  (n-C12:0), EC 6.2.1.
   Acyl carrier protein + ATP + Dodecanoate (n-C12:0) -> AMP + Dodecanoyl-ACP (n-C12:0ACP) + Diphosphate  (cytosol)

7. Acyl-[acyl-carrier-protein] synthetase  (n-C8:0), EC 6.2.1.
   Acyl carrier protein + ATP + Octanoate (n-C8:0) -> AMP + Octanoyl-ACP (n-C8:0ACP) + Diphosphate  (cytosol)

8. Fatty-acyl-ACP hydrolase, EC 3.1.2.21
   H2O + Octanoyl-ACP (n-C8:0ACP) -> Acyl carrier protein + H+ + Octanoate (n-C8:0)  (cytosol)
   Genes: OECLPOMC_01455

9. Fatty-acid-CoA thioesterase (decanoate), EC 3.1.2.2
   Decanoyl-CoA (n-C10:0CoA) + H2O -> CoA + Decanoate (n-C10:0) + H+  (cytosol)
   Genes: OECLPOMC_02403

10. Fatty-acid-CoA thioesterase (dodecanoate), EC 3.1.2.2
   Dodecanoyl-CoA (n-C12:0CoA) + H2O -> CoA + Dodecanoate (n-C12:0) + H+  (cytosol)
   Genes: OECLPOMC_02403

11. Fatty-acid-CoA thioesterase (tetradecanoate), EC 3.1.2.2
   H2O + Tetradecanoyl-CoA (n-C14:0CoA) -> CoA + H+ + Tetradecanoate (n-C14:0)  (cytosol)
   Genes: OECLPOMC_02403

12. Fatty-acid-CoA thioesterase (hexadecanoate), EC 3.1.2.2, 3.1.2.22
   H2O + Palmitoyl-CoA (n-C16:0CoA) -> CoA + H+ + Hexadecanoate (n-C16:0)  (cytosol)
   Genes: OECLPOMC_02403

13. Fatty-acid-CoA thioesterase (octadecenoate)
   H2O + Octadecenoyl-CoA (n-C18:1CoA) -> CoA + H+ + Octadecenoate (n-C18:1)  (cytosol)
   Genes: OECLPOMC_02403

14. Fatty-acid-CoA thioesterase (hexanoate)
   H2O + Hexanoyl-CoA (n-C6:0CoA) -> CoA + H+ + Hexanoate (n-C6:0)  (cytosol)
   Genes: OECLPOMC_02403

15. Fatty-acid-CoA thioesterase (octanoate)
   H2O + Octanoyl-CoA (n-C8:0CoA) -> CoA + H+ + Octanoate (n-C8:0)  (cytosol)
   Genes: OECLPOMC_02403

16. Fatty-acid-CoA ligase (tetradecenoate transport via vectoral Co-A coupling)
   ATP [cytosol] + CoA [cytosol] + H+ [periplasm] + Tetradecenoate (n-C14:1) [periplasm] -> AMP [cytosol] + H+ [cytosol] + Diphosphate [cytosol] + Tetradecenoyl-CoA (n-C14:1CoA) [cytosol]

17. Fatty-acid-CoA thioesterase (tetradecenoate)
   H2O + Tetradecenoyl-CoA (n-C14:1CoA) -> CoA + H+ + Tetradecenoate (n-C14:1)  (cytosol)
   Genes: OECLPOMC_02403

18. Fatty-acid-CoA ligase (hexadecenoate transport via vectoral Co-A coupling)
   ATP [cytosol] + CoA [cytosol] + H+ [periplasm] + Hexadecenoate (n-C16:1) [periplasm] -> AMP [cytosol] + H+ [cytosol] + Hexadecenoyl-CoA (n-C16:1CoA) [cytosol] + Diphosphate [cytosol]

19. Fatty-acid-CoA thioesterase (hexadecenoate)
   H2O + Hexadecenoyl-CoA (n-C16:1CoA) -> CoA + H+ + Hexadecenoate (n-C16:1)  (cytosol)
   Genes: OECLPOMC_02403

20. Fatty-acid-CoA ligase (octadecanoate transport via vectoral Co-A coupling)
   ATP [cytosol] + CoA [cytosol] + H+ [periplasm] + Octadecanoate (n-C18:0) [periplasm] -> AMP [cytosol] + H+ [cytosol] + Diphosphate [cytosol] + Stearoyl-CoA (n-C18:0CoA) [cytosol]

21. Fatty-acid-CoA thioesterase (octadecanoate), EC 3.1.2.2
   H2O + Stearoyl-CoA (n-C18:0CoA) -> CoA + H+ + Octadecanoate (n-C18:0)  (cytosol)
   Genes: OECLPOMC_02403

22. Glucosamine-1-phosphate N-acetyltransferase, EC 2.3.1.157, 2.3.1.4
   Acetyl-CoA + D-Glucosamine 1-phosphate -> N-Acetyl-D-glucosamine 1-phosphate + CoA + H+  (cytosol)

23. UDP-N-acetylglucosamine diphosphorylase, EC 2.7.7.23
   N-Acetyl-D-glucosamine 1-phosphate + H+ + UTP -> Diphosphate + UDP-N-acetyl-D-glucosamine  (cytosol)
   Genes: OECLPOMC_00894

24. UDP-N-acetylglucosamine 1-carboxyvinyltransferase, EC 2.5.1.7
   Phosphoenolpyruvate + UDP-N-acetyl-D-glucosamine -> Phosphate + UDP-N-acetyl-3-O-(1-carboxyvinyl)-D-glucosamine  (cytosol)
   Genes: OECLPOMC_01679

25. UDP-N-acetylenolpyruvoylglucosamine reductase, EC 1.3.1.98
   H+ + NADPH + UDP-N-acetyl-3-O-(1-carboxyvinyl)-D-glucosamine -> NADP+ + UDP-N-acetylmuramate  (cytosol)
   Genes: OECLPOMC_01186

26. UDP-N-acetylmuramoyl-L-alanine synthetase, EC 6.3.2.8
   L-Alanine + ATP + UDP-N-acetylmuramate -> ADP + H+ + Phosphate + UDP-N-acetylmuramoyl-L-alanine  (cytosol)
   Genes: OECLPOMC_02342

27. UDP-N-acetylmuramoyl-L-alanyl-D-glutamate synthetase, EC 6.3.2.9
   ATP + D-Glutamate + UDP-N-acetylmuramoyl-L-alanine -> ADP + H+ + Phosphate + UDP-N-acetylmuramoyl-L-alanyl-D-glutamate  (cytosol)
   Genes: OECLPOMC_02347

28. UDP-N-acetylmuramoyl-L-alanyl-D-glutamyl-meso-2,6-diaminopimelate synthetase, EC 6.3.2.13
   Meso-2,6-Diaminoheptanedioate + ATP + UDP-N-acetylmuramoyl-L-alanyl-D-glutamate -> ADP + H+ + Phosphate + UDP-N-acetylmuramoyl-L-alanyl-D-gamma-glutamyl-meso-2,6-diaminopimelate  (cytosol)
   Genes: OECLPOMC_02350

29. UTP-glucose-1-phosphate uridylyltransferase (irreversible), EC 2.7.7.64, 2.7.7.9
   D-Glucose 1-phosphate + H+ + UTP -> Diphosphate + UDPglucose  (cytosol)
   Genes: OECLPOMC_00399

30. Glutamine-fructose-6-phosphate transaminase, EC 2.6.1.16
   D-Fructose 6-phosphate + L-Glutamine -> D-Glucosamine 6-phosphate + L-Glutamate  (cytosol)
   Genes: OECLPOMC_00330

31. Phosphoglucosamine mutase, EC 5.4.2.10
   D-Glucosamine 1-phosphate <-> D-Glucosamine 6-phosphate  (cytosol)
   Genes: OECLPOMC_00332

32. Glutamate racemase, EC 5.1.1.3
   D-Glutamate <-> L-Glutamate  (cytosol)
   Genes: OECLPOMC_01665

33. Myo-inositol 1-phosphatase, EC 3.1.3.25
   H2O + 1D-myo-Inositol 1-phosphate -> Myo-Inositol + Phosphate  (cytosol)
   Genes: OECLPOMC_00737 or OECLPOMC_01024

34. Undecaprenyl-diphosphatase
   H2O + Undecaprenyl diphosphate -> H+ + Phosphate + Undecaprenyl phosphate  (cytosol)
   Genes: OECLPOMC_02079

35. GDP-mannose mannosyl hydrolase
   GDP-D-mannose + H2O -> GDP + H+ + D-Mannose  (cytosol)

36. GDP-mannose phyrophosphatase, EC 3.6.1.-, 3.6.1.21
   GDP-D-mannose + H2O -> GMP + 2 H+ + D-Mannose 1-phosphate  (cytosol)

37. Mannose-1-phosphate guanylyltransferase (GDP), EC 2.7.7.22
   GDP + H+ + D-Mannose 1-phosphate -> GDP-D-mannose + Phosphate  (cytosol)
   Genes: OECLPOMC_01359

Boundary reactions, extracellular space, leaves the system: Undecaprenyl phosphate.